fatty acid elongation -- saturated in an organism or community that the file does not name
Subsystem of R_intestinalis_L182 (cumbof/muODE), a genome-scale metabolic model of an organism or community that the file does not name. It holds 88 reactions and 4 genes.

1. Dodecanoyl-[acyl-carrier protein]:malonyl-CoA C-acyltransferase(decarboxylating, oxoacyl- and enoyl-reducing), EC 1.3.1.9
   H+ + NADH + (2E)-Dodecenoyl-[acp] => NAD + Dodecanoyl-ACP  (cytosol)
   Genes: LR027880_1_310

2. dodecanoyl-[acyl-carrier-protein]:malonyl-[acyl-carrier-protein] C-acyltransferase (decarboxylating), EC 2.3.1.179, 2.3.1.41
   H+ + Dodecanoyl-ACP + Malonyl-acyl-carrierprotein- => CO2 + 3-oxotetradecanoyl-acp + ACP  (cytosol)
   Genes: LR027880_1_312 or LR027880_1_313 or LR027880_1_316

3. (3R)-3-Hydroxytetradecanoyl-[acyl-carrier-protein]:NADP+ oxidoreductase, EC 1.1.1.100
   NADP + HMA <=> H+ + NADPH + 3-oxotetradecanoyl-acp  (cytosol)
   Genes: LR027880_1_312

4. (3R)-3-Hydroxybutanoyl-[acyl-carrier-protein] hydro-lyase, EC 4.2.1.59
   (R)-3-Hydroxybutanoyl-[acyl-carrier protein] => H2O + But-2-enoyl-[acyl-carrier protein]  (cytosol)

5. Butyryl-[acyl-carrier protein]:malonyl-CoA C-acyltransferase(decarboxylating, oxoacyl- and enoyl-reducing), EC 1.3.1.9
   H+ + NADH + But-2-enoyl-[acyl-carrier protein] => NAD + Butyryl-ACP  (cytosol)
   Genes: LR027880_1_310

6. butyryl-[acyl-carrier protein]:malonyl-[acyl-carrier-protein] C-acyltransferase (decarboxylating), EC 2.3.1.179, 2.3.1.41
   H+ + Butyryl-ACP + Malonyl-acyl-carrierprotein- => CO2 + 3-Oxohexanoyl-[acp] + ACP  (cytosol)
   Genes: LR027880_1_312 or LR027880_1_313 or LR027880_1_316

7. (3R)-3-Hydroxyhexanoyl-[acyl-carrier-protein]:NADP+ oxidoreductase, EC 1.1.1.100
   NADP + D-3-Hydroxyhexanoyl-[acp] <=> H+ + NADPH + 3-Oxohexanoyl-[acp]  (cytosol)
   Genes: LR027880_1_312

8. Butyryl-[acyl-carrier protein]:malonyl-CoA C-acyltransferase(decarboxylating, oxoacyl- and enoyl-reducing and thioester-hydrolysing), EC 1.3.1.10, 1.3.1.104, 1.3.1.39
   H+ + NADPH + But-2-enoyl-[acyl-carrier protein] => NADP + Butyryl-ACP  (cytosol)
   Genes: LR027880_1_310

9. 3-hydroxyacyl-[acyl-carrier-protein] dehydratase (n-C4:0), EC 4.2.1.59
   (R)-3-Hydroxyacyl-[acyl-carrier protein] <=> H2O + But-2-enoyl-[acyl-carrier protein]  (cytosol)

10. (3R)-3-Hydroxybutanoyl-[acyl-carrier-protein] hydro-lyase, EC 2.3.1.85, 2.3.1.86
   D-3-Hydroxyhexanoyl-[acp] <=> H2O + (2E)-Hexenoyl-[acp]  (cytosol)
   Genes: LR027880_1_312

11. Hexanoyl-[acyl-carrier protein]:malonyl-CoA C-acyltransferase(decarboxylating, oxoacyl- and enoyl-reducing), EC 1.3.1.9
   H+ + NADH + (2E)-Hexenoyl-[acp] => NAD + Hexanoyl-ACP  (cytosol)
   Genes: LR027880_1_310

12. hexanoyl-[acyl-carrier protein]:malonyl-[acyl-carrier-protein] C-acyltransferase (decarboxylating), EC 2.3.1.179, 2.3.1.41
   H+ + Hexanoyl-ACP + Malonyl-acyl-carrierprotein- => CO2 + 3-oxooctanoyl-acp + ACP  (cytosol)
   Genes: LR027880_1_312 or LR027880_1_313 or LR027880_1_316

13. (3R)-3-Hydroxyoctanoyl-[acyl-carrier-protein]:NADP+ oxidoreductase, EC 1.1.1.100
   NADP + (R)-3-Hydroxyoctanoyl-[acyl-carrier protein] <=> H+ + NADPH + 3-oxooctanoyl-acp  (cytosol)
   Genes: LR027880_1_312

14. Hexanoyl-[acyl-carrier protein]:oxoacyl- and enoyl-reducing and thioester-hydrolysing), EC 1.3.1.10, 1.3.1.104, 1.3.1.39
   H+ + NADPH + (2E)-Hexenoyl-[acp] => NADP + Hexanoyl-ACP  (cytosol)
   Genes: LR027880_1_310

15. (3R)-3-Hydroxypalmitoyl-[acyl-carrier-protein] hydro-lyase, EC 2.3.1.85, 2.3.1.86
   R-3-hydroxypalmitoyl-acyl-carrierprotein- <=> H2O + (2E)-Hexadecenoyl-[acp]  (cytosol)
   Genes: LR027880_1_312

16. Hexadecanoyl-[acyl-carrier protein]:malonyl-CoA C-acyltransferase(decarboxylating, oxoacyl- and enoyl-reducing), EC 1.3.1.9
   H+ + NADH + (2E)-Hexadecenoyl-[acp] => NAD + hexadecanoyl-acp  (cytosol)
   Genes: LR027880_1_310

17. Hexadecanoyl-[acyl-carrier protein:malonyl-CoA C-acyltransferase(decarboxylating, oxoacyl- and enoyl-reducing and thioester-hydrolysing), EC 1.3.1.10, 1.3.1.104, 1.3.1.39
   H+ + NADPH + (2E)-Hexadecenoyl-[acp] => NADP + hexadecanoyl-acp  (cytosol)
   Genes: LR027880_1_310

18. trans hexadecenoyl-[acp] reductase, EC 1.3.1.9
   H+ + NADH + (2E)-Hexadecenoyl-[acp] => NAD + Palmitoyl-ACP  (cytosol)
   Genes: LR027880_1_310

19. 3-oxoacyl-[acyl-carrier-protein] synthase (n-C18:0), EC 2.3.1.179, 2.3.1.41
   H+ + Malonyl-acyl-carrierprotein- + Palmitoyl-ACP => CO2 + ACP + 3-Oxooctadecanoyl-[acyl-carrier protein]  (cytosol)
   Genes: LR027880_1_313

20. 3-oxoacyl-[acyl-carrier-protein] reductase (n-C18:0), EC 1.1.1.100
   H+ + NADPH + 3-Oxooctadecanoyl-[acyl-carrier protein] <=> NADP + R-3-Hydroxyoctadecanoyl-acyl-carrierprotein-  (cytosol)
   Genes: LR027880_1_312

21. 3-hydroxyacyl-[acyl-carrier-protein] dehydratase (n-C18:0), EC 4.2.1.59
   R-3-Hydroxyoctadecanoyl-acyl-carrierprotein- => H2O + trans-octadec-2-enoyl-[acyl-carrier protein]  (cytosol)

22. trans hexadecenoyl-[acp] reductase (NADPH, B-specific), EC 1.3.1.10, 1.3.1.104, 1.3.1.39
   H+ + NADPH + (2E)-Hexadecenoyl-[acp] <=> NADP + Palmitoyl-ACP  (cytosol)
   Genes: LR027880_1_310

23. (3R)-3-Hydroxybutanoyl-[acyl-carrier-protein] hydro-lyase, EC 2.3.1.85, 2.3.1.86
   (R)-3-Hydroxyoctanoyl-[acyl-carrier protein] => H2O + (2E)-Octenoyl-[acp]  (cytosol)
   Genes: LR027880_1_312

24. Octanoyl-[acyl-carrier protein]:malonyl-CoA C-acyltransferase(decarboxylating, oxoacyl- and enoyl-reducing), EC 1.3.1.9
   H+ + NADH + (2E)-Octenoyl-[acp] => NAD + Octanoyl-ACP  (cytosol)
   Genes: LR027880_1_310

25. Octanoyl-[acyl-carrier protein]:malonyl-[acyl-carrier-protein] C-acyltransferase (decarboxylating), EC 2.3.1.179, 2.3.1.41
   H+ + Octanoyl-ACP + Malonyl-acyl-carrierprotein- => CO2 + 3-oxodecanoyl-acp + ACP  (cytosol)
   Genes: LR027880_1_312 or LR027880_1_313 or LR027880_1_316

26. (3R)-3-Hydroxydecanoyl-[acyl-carrier-protein]:NADP+ oxidoreductase, EC 1.1.1.100
   H+ + NADPH + 3-oxodecanoyl-acp => NADP + (R)-3-Hydroxydecanoyl-[acyl-carrier protein]  (cytosol)
   Genes: LR027880_1_312

27. (3R)-3-Hydroxybutanoyl-[acyl-carrier-protein] hydro-lyase, EC 2.3.1.85, 2.3.1.86
   (R)-3-Hydroxydecanoyl-[acyl-carrier protein] <=> H2O + (2E)-Decenoyl-[acp]  (cytosol)
   Genes: LR027880_1_312

28. Decanoyl-[acyl-carrier protein]:malonyl-CoA C-acyltransferase(decarboxylating, oxoacyl- and enoyl-reducing), EC 1.3.1.9
   H+ + NADH + (2E)-Decenoyl-[acp] => NAD + Decanoyl-ACP  (cytosol)
   Genes: LR027880_1_310

29. Decanoyl-[acyl-carrier protein]:malonyl-[acyl-carrier-protein] C-acyltransferase (decarboxylating), EC 2.3.1.179, 2.3.1.41
   H+ + Decanoyl-ACP + Malonyl-acyl-carrierprotein- => CO2 + 3-oxododecanoyl-acp + ACP  (cytosol)
   Genes: LR027880_1_312 or LR027880_1_313 or LR027880_1_316

30. (3R)-3-Hydroxydodecanoyl-[acyl-carrier-protein]:NADP+ oxidoreductase, EC 1.1.1.100
   NADP + D-3-Hydroxydodecanoyl-[acp] <=> H+ + NADPH + 3-oxododecanoyl-acp  (cytosol)
   Genes: LR027880_1_312

31. Decanoyl-[acyl-carrier protein]:malonyl-CoA C-acyltransferase(decarboxylating, oxoacyl- and enoyl-reducing and thioester-hydrolysing), EC 1.3.1.10, 1.3.1.104, 1.3.1.39
   H+ + NADPH + (2E)-Decenoyl-[acp] => NADP + Decanoyl-ACP  (cytosol)
   Genes: LR027880_1_310

32. Octanoyl-[acyl-carrier protein]:malonyl-CoA C-acyltransferase(decarboxylating, oxoacyl- and enoyl-reducing and thioester-hydrolysing), EC 1.3.1.10, 1.3.1.104, 1.3.1.39
   H+ + NADPH + (2E)-Octenoyl-[acp] => NADP + Octanoyl-ACP  (cytosol)
   Genes: LR027880_1_310

33. (3R)-3-Hydroxypalmitoyl-[acyl-carrier-protein] hydro-lyase, EC 2.3.1.85, 2.3.1.86
   HMA <=> H2O + (2E)-Tetradecenoyl-[acp]  (cytosol)
   Genes: LR027880_1_312

34. Tetradecanoyl-[acyl-carrier protein]:malonyl-CoA C-acyltransferase(decarboxylating, oxoacyl- and enoyl-reducing), EC 1.3.1.9
   H+ + NADH + (2E)-Tetradecenoyl-[acp] => NAD + Myristoyl-ACP  (cytosol)
   Genes: LR027880_1_310

35. Tetradecanoyl-[acyl-carrier protein]:malonyl-[acyl-carrier-protein] C-acyltransferase (decarboxylating), EC 2.3.1.179, 2.3.1.41
   H+ + Myristoyl-ACP + Malonyl-acyl-carrierprotein- => CO2 + 3-oxohexadecanoyl-acp + ACP  (cytosol)
   Genes: LR027880_1_312 or LR027880_1_313 or LR027880_1_316

36. (3R)-3-Hydroxypalmitoyl-[acyl-carrier-protein]:NADP+ oxidoreductase, EC 1.1.1.100
   NADP + R-3-hydroxypalmitoyl-acyl-carrierprotein- <=> H+ + NADPH + 3-oxohexadecanoyl-acp  (cytosol)
   Genes: LR027880_1_312

37. Tetradecanoyl-[acyl-carrier protein]:malonyl-CoA C-acyltransferase(decarboxylating, oxoacyl- and enoyl-reducing and thioester-hydrolysing), EC 1.3.1.10, 1.3.1.104, 1.3.1.39
   H+ + NADPH + (2E)-Tetradecenoyl-[acp] => NADP + Myristoyl-ACP  (cytosol)
   Genes: LR027880_1_310

38. (3R)-3-Hydroxybutanoyl-[acyl-carrier protein]:NADP+ oxidoreductase, EC 1.1.1.100
   NADP + (R)-3-Hydroxybutanoyl-[acyl-carrier protein] <=> H+ + NADPH + Acetoacetyl-ACP  (cytosol)
   Genes: LR027880_1_312

39. Acyl-[acyl-carrier-protein]:malonyl-[acyl-carrier-protein] C-acyltransferase (decarboxylating), EC 2.3.1.179, 2.3.1.41
   H+ + Malonyl-acyl-carrierprotein- + Acetyl-ACP => CO2 + Acetoacetyl-ACP + ACP  (cytosol)
   Genes: LR027880_1_312 or LR027880_1_313 or LR027880_1_316

40. Dodecanoyl-[acyl-carrier protein]: malonyl-CoA C-acyltransferase(decarboxylating, oxoacyl- and enoyl-reducing and thioester-hydrolysing), EC 1.3.1.10, 1.3.1.104, 1.3.1.39
   H+ + NADPH + (2E)-Dodecenoyl-[acp] => NADP + Dodecanoyl-ACP  (cytosol)
   Genes: LR027880_1_310

41. 4-methyl-3-oxo-hexanoyl-ACP:NADP+ oxidoreductase, EC 1.1.1.100
   H+ + NADPH + 4-methyl-3-oxo-hexanoyl-ACP <=> NADP + 4-methyl-3-hydroxy-hexanoyl-ACP  (cytosol)
   Genes: LR027880_1_312

42. 6-methyl-3-oxo-octanoyl-ACP:NADP+ oxidoreductase, EC 1.1.1.100
   H+ + NADPH + 6-methyl-3-oxo-octanoyl-ACP <=> NADP + 6-methyl-3-hydroxy-octanoyl-ACP  (cytosol)
   Genes: LR027880_1_312

43. 8-methyl-3-oxo-decanoyl-ACP:NADP+ oxidoreductase, EC 1.1.1.100
   H+ + NADPH + 8-methyl-3-oxo-decanoyl-ACP <=> NADP + 8-methyl-3-hydroxy-decanoyl-ACP  (cytosol)
   Genes: LR027880_1_312

44. 10-methyl-3-oxo-dodecanoyl-ACP:NADP+ oxidoreductase, EC 1.1.1.100
   H+ + NADPH + 10-methyl-3-oxo-dodecanoyl-ACP <=> NADP + 10-methyl-3-hydroxy-dodecanoyl-ACP  (cytosol)
   Genes: LR027880_1_312

45. 12-methyl-3-oxo-tetra-decanoyl-ACP:NADP+ oxidoreductase, EC 1.1.1.100
   H+ + NADPH + 12-methyl-3-oxo-tetra-decanoyl-ACP <=> NADP + 12-methyl-3-hydroxy-tetra-decanoyl-ACP  (cytosol)
   Genes: LR027880_1_312

46. 14-methyl-3-oxo-hexa-decanoyl-ACP:NADP+ oxidoreductase, EC 1.1.1.100
   H+ + NADPH + 14-methyl-3-oxo-hexa-decanoyl-ACP <=> NADP + 14-methyl-3-hydroxy-hexa-decanoyl-ACP  (cytosol)
   Genes: LR027880_1_312

47. 5-methyl-3-oxo-hexanoyl-ACP:NADP+ oxidoreductase, EC 1.1.1.100
   H+ + NADPH + 5-methyl-3-oxo-hexanoyl-ACP <=> NADP + 5-methyl-3-hydroxy-hexanoyl-ACP  (cytosol)
   Genes: LR027880_1_312

48. 7-methyl-3-oxo-octanoyl-ACP:NADP+ oxidoreductase, EC 1.1.1.100
   H+ + NADPH + 7-methyl-3-oxo-octanoyl-ACP <=> NADP + 7-methyl-3-hydroxy-octanoyl-ACP  (cytosol)
   Genes: LR027880_1_312

49. 9-methyl-3-oxo-decanoyl-ACP:NADP+ oxidoreductase, EC 1.1.1.100
   H+ + NADPH + 9-methyl-3-oxo-decanoyl-ACP <=> NADP + 9-methyl-3-hydroxy-decanoyl-ACP  (cytosol)
   Genes: LR027880_1_312

50. 11-methyl-3-oxo-dodecanoyl-ACP:NADP+ oxidoreductase, EC 1.1.1.100
   H+ + NADPH + 11-methyl-3-oxo-dodecanoyl-ACP <=> NADP + 11-methyl-3-hydroxy-dodecanoyl-ACP  (cytosol)
   Genes: LR027880_1_312

51. 13-methyl-3-oxo-tetra-decanoyl-ACP:NADP+ oxidoreductase, EC 1.1.1.100
   H+ + NADPH + 13-methyl-3-oxo-tetra-decanoyl-ACP <=> NADP + 13-methyl-3-hydroxy-tetra-decanoyl-ACP  (cytosol)
   Genes: LR027880_1_312

52. 15-methyl-3-oxo-hexa-decanoyl-ACP:NADP+ oxidoreductase, EC 1.1.1.100
   H+ + NADPH + 15-methyl-3-oxo-hexa-decanoyl-ACP <=> NADP + 15-methyl-3-hydroxy-hexa-decanoyl-ACP  (cytosol)
   Genes: LR027880_1_312

53. 4-methyl-3-oxo-pentanoyl-ACP:NADP+ oxidoreductase, EC 1.1.1.100
   H+ + NADPH + 4-methyl-3-oxo-pentanoyl-ACP <=> NADP + 4-methyl-3-hydroxy-pentanoyl-ACP  (cytosol)
   Genes: LR027880_1_312

54. 6-methyl-3-oxo-heptanoyl-ACP:NADP+ oxidoreductase, EC 1.1.1.100
   H+ + NADPH + 6-methyl-3-oxo-heptanoyl-ACP <=> NADP + 6-methyl-3-hydroxy-heptanoyl-ACP  (cytosol)
   Genes: LR027880_1_312

55. 8-methyl-3-oxo-nonanoyl-ACP:NADP+ oxidoreductase, EC 1.1.1.100
   H+ + NADPH + 8-methyl-3-oxo-nonanoyl-ACP <=> NADP + 8-methyl-3-hydroxy-nonanoyl-ACP  (cytosol)
   Genes: LR027880_1_312

56. 10-methyl-3-oxo-undecanoyl-ACP:NADP+ oxidoreductase, EC 1.1.1.100
   H+ + NADPH + 10-methyl-3-oxo-undecanoyl-ACP <=> NADP + 10-methyl-3-hydroxy-undecanoyl-ACP  (cytosol)
   Genes: LR027880_1_312

57. 12-methyl-3-oxo-tridecanoyl-ACP:NADP+ oxidoreductase, EC 1.1.1.100
   H+ + NADPH + 12-methyl-3-oxo-tridecanoyl-ACP <=> NADP + 12-methyl-3-hydroxy-tridecanoyl-ACP  (cytosol)
   Genes: LR027880_1_312

58. 14-methyl-3-oxo-pentadecanoyl-ACP:NADP+ oxidoreductase, EC 1.1.1.100
   H+ + NADPH + 14-methyl-3-oxo-pentadecanoyl-ACP <=> NADP + 14-methyl-3-hydroxy-pentadecanoyl-ACP  (cytosol)
   Genes: LR027880_1_312

59. 3-Hydroxyoctodecanoyl-ACP:NADP+ oxidoreductase, EC 1.1.1.100
   H+ + NADPH + 3-Oxooctodecanoyl-ACP <=> NADP + 3-Hydroxyoctodecanoyl-ACP  (cytosol)
   Genes: LR027880_1_312

60. acyl-[acyl-carrier-protein]:NAD+ oxidoreductase, EC 1.3.1.9
   H+ + NADH + trans-2,3-Dehydroacyl-[acyl-carrier protein] => NAD + Acyl-[acyl-carrier protein]  (cytosol)
   Genes: LR027880_1_310

61. Acyl-[acyl-carrier protein]:NADP+ oxidoreductase (A-specific), EC 1.3.1.10, 1.3.1.104, 1.3.1.39
   H+ + NADPH + trans-2,3-Dehydroacyl-[acyl-carrier protein] => NADP + Acyl-[acyl-carrier protein]  (cytosol)
   Genes: LR027880_1_310

62. (3R)-3-Hydroxypalmitoyl-[acyl-carrier protein] hydro-lyase, EC 4.2.1.59
   R-3-hydroxypalmitoyl-acyl-carrierprotein- <=> H2O + 2-Hexadecenoyl-[acyl-carrier protein]  (cytosol)

63. rxn07579, EC 1.3.1.9
   H+ + NADH + (2E)-Octadecenoyl-[acp] => NAD + Stearoyl-[acyl-carrier protein]  (cytosol)
   Genes: LR027880_1_310

64. 3-oxoacyl-[acyl-carrier-protein] synthase (n-C12:1), EC 2.3.1.179, 2.3.1.41
   H+ + Malonyl-acyl-carrierprotein- + cis-dec-3-enoyl-[acyl-carrier protein] => CO2 + ACP + 3-oxo-cis-dodec-5-enoyl-[acyl-carrier protein]  (cytosol)
   Genes: LR027880_1_313

65. 3-oxoacyl-[acyl-carrier-protein] reductase (n-C12:1), EC 1.1.1.100
   H+ + NADPH + 3-oxo-cis-dodec-5-enoyl-[acyl-carrier protein] <=> NADP + (R)-3-hydroxy-cis-dodec-5-enoyl-[acyl-carrier protein]  (cytosol)
   Genes: LR027880_1_312

66. 3-hydroxyacyl-[acyl-carrier-protein] dehydratase (n-C12:1), EC 4.2.1.59
   (R)-3-hydroxy-cis-dodec-5-enoyl-[acyl-carrier protein] => H2O + trans-3-cis-5-dodecenoyl-[acyl-carrier protein]  (cytosol)

67. enoyl-[acyl-carrier-protein] reductase (NADH) (n-C12:1), EC 1.3.1.9
   H+ + NADH + trans-3-cis-5-dodecenoyl-[acyl-carrier protein] <=> NAD + cis-dodec-5-enoyl-[acyl-carrier protein]  (cytosol)
   Genes: LR027880_1_310

68. 3-oxoacyl-[acyl-carrier-protein] synthase (n-C14:1), EC 2.3.1.179, 2.3.1.41
   H+ + Malonyl-acyl-carrierprotein- + cis-dodec-5-enoyl-[acyl-carrier protein] => CO2 + ACP + 3-oxo-cis-myristol-7-eoyl-[acyl-carrier protein]  (cytosol)
   Genes: LR027880_1_313

69. 3-oxoacyl-[acyl-carrier-protein] reductase (n-C14:1), EC 1.1.1.100
   H+ + NADPH + 3-oxo-cis-myristol-7-eoyl-[acyl-carrier protein] <=> NADP + (R)-3-hydroxy-cis-myristol-7-eoyl-[acyl-carrier protein]  (cytosol)
   Genes: LR027880_1_312

70. 3-hydroxyacyl-[acyl-carrier-protein] dehydratase (n-C14:1), EC 4.2.1.59
   (R)-3-hydroxy-cis-myristol-7-eoyl-[acyl-carrier protein] => H2O + trans-3-cis-7-myristoleoyl-[acyl-carrier protein]  (cytosol)

71. enoyl-[acyl-carrier-protein] reductase (NADH) (n-C14:1), EC 1.3.1.9
   H+ + NADH + trans-3-cis-7-myristoleoyl-[acyl-carrier protein] <=> NAD + Tetradecenoyl-ACP  (cytosol)
   Genes: LR027880_1_310

72. 3-oxoacyl-[acyl-carrier-protein] synthase (n-C16:1), EC 2.3.1.179, 2.3.1.41
   H+ + Malonyl-acyl-carrierprotein- + Tetradecenoyl-ACP => CO2 + ACP + 3-oxo-cis-palm-9-eoyl-[acyl-carrier protein]  (cytosol)
   Genes: LR027880_1_313

73. 3-oxoacyl-[acyl-carrier-protein] reductase (n-C16:1), EC 1.1.1.100
   H+ + NADPH + 3-oxo-cis-palm-9-eoyl-[acyl-carrier protein] <=> NADP + (R)-3-hydroxy-cis-palm-9-eoyl-[acyl-carrier protein]  (cytosol)
   Genes: LR027880_1_312

74. 3-hydroxyacyl-[acyl-carrier-protein] dehydratase (n-C16:1), EC 4.2.1.59
   (R)-3-hydroxy-cis-palm-9-eoyl-[acyl-carrier protein] => H2O + trans-3-cis-9-palmitoleoyl-[acyl-carrier protein]  (cytosol)

75. enoyl-[acyl-carrier-protein] reductase (NADH) (n-C16:1), EC 1.3.1.9
   H+ + NADH + trans-3-cis-9-palmitoleoyl-[acyl-carrier protein] <=> NAD + Hexadecenoyl-ACP  (cytosol)
   Genes: LR027880_1_310

76. 3-oxoacyl-[acyl-carrier-protein] synthase (n-C18:1), EC 2.3.1.179, 2.3.1.41
   H+ + Malonyl-acyl-carrierprotein- + Hexadecenoyl-ACP => CO2 + ACP + 3-oxo-cis-vacc-11-enoyl-[acyl-carrier protein]  (cytosol)
   Genes: LR027880_1_313

77. 3-oxoacyl-[acyl-carrier-protein] reductase (n-C18:1), EC 1.1.1.100
   H+ + NADPH + 3-oxo-cis-vacc-11-enoyl-[acyl-carrier protein] <=> NADP + (R)-3-hydroxy-cis-vacc-11-enoyl-[acyl-carrier protein]  (cytosol)
   Genes: LR027880_1_312

78. 3-hydroxyacyl-[acyl-carrier-protein] dehydratase (n-C18:1), EC 4.2.1.59
   (R)-3-hydroxy-cis-vacc-11-enoyl-[acyl-carrier protein] => H2O + trans-3-cis-11-vacceoyl-[acyl-carrier protein]  (cytosol)

79. enoyl-[acyl-carrier-protein] reductase (NADH) (n-C18:1), EC 1.3.1.9
   H+ + NADH + trans-3-cis-11-vacceoyl-[acyl-carrier protein] <=> NAD + Octadecenoyl-ACP  (cytosol)
   Genes: LR027880_1_310

80. enoyl-[acyl-carrier-protein] reductase (NADPH) (n-C18:1), EC 1.3.1.10, 1.3.1.104, 1.3.1.39
   H+ + NADPH + trans-3-cis-11-vacceoyl-[acyl-carrier protein] <=> NADP + Octadecenoyl-ACP  (cytosol)
   Genes: LR027880_1_310

81. enoyl-[acyl-carrier-protein] reductase (NADPH) (n-C16:1), EC 1.3.1.10, 1.3.1.104, 1.3.1.39
   H+ + NADPH + trans-3-cis-9-palmitoleoyl-[acyl-carrier protein] <=> NADP + Hexadecenoyl-ACP  (cytosol)
   Genes: LR027880_1_310

82. enoyl-[acyl-carrier-protein] reductase (NADPH) (n-C14:1), EC 1.3.1.10, 1.3.1.104, 1.3.1.39
   H+ + NADPH + trans-3-cis-7-myristoleoyl-[acyl-carrier protein] <=> NADP + Tetradecenoyl-ACP  (cytosol)
   Genes: LR027880_1_310

83. enoyl-[acyl-carrier-protein] reductase (NADPH) (n-C12:1), EC 1.3.1.10, 1.3.1.104, 1.3.1.39
   H+ + NADPH + trans-3-cis-5-dodecenoyl-[acyl-carrier protein] <=> NADP + cis-dodec-5-enoyl-[acyl-carrier protein]  (cytosol)
   Genes: LR027880_1_310

84. b-ketoacyl synthetase (Iso-C14:0), EC 2.3.1.179, 2.3.1.41
   12 H+ + 8 NADPH + 4 Malonyl-acyl-carrierprotein- + Iso-C6:0 ACP => 4 H2O + 4 CO2 + 8 NADP + 4 ACP + Iso-C14:0 ACP  (cytosol)
   Genes: LR027880_1_313

85. b-ketoacyl synthetase (Iso-C15:0), EC 2.3.1.179, 2.3.1.41
   12 H+ + 8 NADPH + 4 Malonyl-acyl-carrierprotein- + Iso-C7:0 ACP => 4 H2O + 4 CO2 + 8 NADP + 4 ACP + iso-C15:0 ACP  (cytosol)
   Genes: LR027880_1_313

86. b-ketoacyl synthetase (C15:0), EC 2.3.1.179, 2.3.1.41
   15 H+ + 10 NADPH + 5 Malonyl-acyl-carrierprotein- + Fatty Acid (n-C5:0 ACP) => 5 H2O + 5 CO2 + 10 NADP + 5 ACP + pentadecanoyl-ACP (n-C15:0ACP)  (cytosol)
   Genes: LR027880_1_313

87. b-ketoacyl synthetase (Iso-C16:0), EC 2.3.1.179, 2.3.1.41
   15 H+ + 10 NADPH + 5 Malonyl-acyl-carrierprotein- + Iso-C6:0 ACP => 5 H2O + 5 CO2 + 10 NADP + 5 ACP + Iso-C16:0 ACP  (cytosol)
   Genes: LR027880_1_313

88. b-ketoacyl synthetase (C17:0), EC 2.3.1.179, 2.3.1.41
   18 H+ + 12 NADPH + 6 Malonyl-acyl-carrierprotein- + Fatty Acid (n-C5:0 ACP) => 6 H2O + 6 CO2 + 12 NADP + 6 ACP + heptadecanoyl-ACP (n-C17:0ACP)  (cytosol)
   Genes: LR027880_1_313